AGORA2 Parabacteroides goldsteinii dnLKV18: Drug metabolism
Organism: Parabacteroides goldsteinii dnLKV18
177 reactions and 3 genes.
Reactions are grouped by the subsystem they have in other AGORA2 strains.

1. 1-hydroxy S-ibuprofen beta-glucuronidase  extracellular, periplasmatic (1HIBUP_S_GLCAASEepp)
   1-hydroxy S-ibuprofen-glucuronide + H2O -> 1-hydroxy S-ibuprofen + D-glucuronate + H+  (periplasm)

2. 1-OH-midazolam-glucuronide beta-glucuronidase  extracellular, periplasmatic (1HMDGLUC_GLCAASEepp)
   1-OH-midazolam-glucuronide + H2O -> 1-OH-midazolam + D-glucuronate  (periplasm)

3. 2-hydroxy-atorvastatin-acyl-glucuronide beta-glucuronidase  extracellular, periplasmatic (2HATVACIDGLUC_GLCAASEepp)
   2-hydroxy-atorvastatin-acyl-glucuronide + H2O -> 2-hydroxy-atorvastatin-acid / ortho-hydroxy-atorvastatin acid + D-glucuronate + H+  (periplasm)

4. 2-hydroxy-atorvastatin-lactone-glucuronide beta-glucuronidase  extracellular, periplasmatic (2HATVLACGLUC_GLCAASEepp)
   2-hydroxy-atorvastatin-lactone-glucuronide + H2O -> 2-hydroxy-atorvastatin-lactone / ortho-hydroxy-atorvastatin lactone + D-glucuronate  (periplasm)

5. 2-hydroxy-S-ibuprofen beta-glucuronidase  extracellular, periplasmatic (2HIBUP_S_GLCAASEepp)
   2-hydroxy S-ibuprofen-glucuronide + H2O -> 2-hydroxy-S-ibuprofen + D-glucuronate + H+  (periplasm)

6. 2-Hydroxy Carbamazepine Glucuronide beta-glucuronidase  extracellular, periplasmatic (2OH_CBZ_GLC_GLCAASEepp)
   2-Hydroxy Carbamazepine Glucuronide + H2O -> 2-Hydroxycarbamazepine + D-glucuronate  (periplasm)

7. 2-Hydroxymetronidazole Glucuronide beta-glucuronidase  extracellular, periplasmatic (2OH_MTZ_GLC_GLCAASEepp)
   2-Hydroxymetronidazole Glucuronide + H2O -> 2-Hydroxymetronidazole + D-glucuronate  (periplasm)

8. 3-hydroxy S-ibuprofen beta-glucuronidase  extracellular, periplasmatic (3HIBUP_S_GLCAASEepp)
   3-hydroxy S-ibuprofen-glucuronide + H2O -> 3-hydroxy S-ibuprofen + D-glucuronate + H+  (periplasm)

9. 3-Hydroxy Carbamazepine Glucuronide beta-glucuronidase  extracellular, periplasmatic (3OH_CBZ_GLC_GLCAASEepp)
   3-Hydroxy Carbamazepine Glucuronide + H2O -> 3-Hydroxycarbamazepine + D-glucuronate  (periplasm)

10. 3-Hydroxydesloratadine Glucuronide beta-glucuronidase  extracellular, periplasmatic (3OH_DLOR_GLC_GLCAASEepp)
   3-Hydroxydesloratadine Glucuronide + H2O -> 3-Hydroxydesloratadine + D-glucuronate  (periplasm)

11. 3-Hydroxy N-Desethylamiodarone Glucuronide (3-Hydroxy_MDEA_Glc) (M15) beta-glucuronidase  extracellular, periplasmatic (3OH_MDEA_GLC_GLCAASEepp)
   3-Hydroxy N-Desethylamiodarone Glucuronide (3-Hydroxy_MDEA_Glc) (M15) + H2O -> 3-Hydroxy N-Desethylamiodarone (3-Hydroxy_MDEA) (M8) + D-glucuronate  (periplasm)

12. 3-Hydroxymorphinan O-Glucuronide beta-glucuronidase  extracellular, periplasmatic (3OH_MXN_GLC_GLCAASEepp)
   3-Hydroxymorphinan O-Glucuronide + H2O -> 3-Hydroxymorphinan + D-glucuronate  (periplasm)

13. 4-Dehydroxytempol 1-O-Glucuronide beta-glucuronidase  extracellular, periplasmatic (4DH_TPNO_1GLC_GLCAASEepp)
   4-Dehydroxytempol 1-O-Glucuronide + H2O -> 4-Dehydroxytempol + D-glucuronate + H+  (periplasm)

14. 4-OH-midazolam-glucuronide beta-glucuronidase  extracellular, periplasmatic (4HMDGLUC_GLCAASEepp)
   4-OH-midazolam-glucuronide + H2O -> 4-OH-midazolam + D-glucuronate  (periplasm)

15. 4-Hydroxydiclofenac Glucuronide beta-glucuronidase  extracellular, periplasmatic (4OH_DCF_GLC_GLCAASEepp)
   4-Hydroxydiclofenac Glucuronide + H2O -> 4-Hydroxydiclofenac + D-glucuronate + H+  (periplasm)

16. 4-Hydroxybenzyl Ketoprofen Glucuronide beta-glucuronidase  extracellular, periplasmatic (4OH_KP_GLC_GLCAASEepp)
   4-Hydroxybenzyl Ketoprofen Glucuronide + H2O -> 4-Hydroxybenzyl Ketoprofen + D-glucuronate + H+  (periplasm)

17. 4-Hydroxy Levamisole Glucuronide beta-glucuronidase  extracellular, periplasmatic (4OH_LEVOLE_GLC_GLCAASEepp)
   4-Hydroxy Levamisole Glucuronide + H2O -> 4-Hydroxy Levamisole (M1) + D-glucuronate  (periplasm)

18. 4-Hydroxymethamphetamine Glucuronide beta-glucuronidase  extracellular, periplasmatic (4OH_METH_GLC_GLCAASEepp)
   4-Hydroxymethamphetamine Glucuronide + H2O -> 4-Hydroxymethamphetamine + D-glucuronate + H+  (periplasm)

19. 4-Hydroxypropranolol Glucuronide beta-glucuronidase  extracellular, periplasmatic (4OH_PROPL_GLC_GLCAASEepp)
   4-Hydroxypropranolol Glucuronide + H2O -> 4-Hydroxypropanolol + D-glucuronate  (periplasm)

20. 4-Hydroxy Triazolam Glucuronide beta-glucuronidase  extracellular, periplasmatic (4OH_TRZ_GLC_GLCAASEepp)
   4-Hydroxy Triazolam Glucuronide + H2O -> 4-Hydroxytriazolam + D-glucuronate  (periplasm)

21. 4-Hydroxyvoriconazole Glucuronide beta-glucuronidase  extracellular, periplasmatic (4OH_VCZ_GLC_GLCAASEepp)
   4-Hydroxyvoriconazole Glucuronide + H2O -> 4-Hydroxyvoriconazole + D-glucuronate + H+  (periplasm)

22. 5-hydroxy-fluvastatin-glucuronide beta-glucuronidase  extracellular, periplasmatic (5OHFVSGLU_GLCAASEepp)
   5-hydroxy-fluvastatin-glucuronide + H2O -> 5-hydroxy-fluvastatin + D-glucuronate  (periplasm)

23. 5-Hydroxy-Sulfapyridine-O-Glucuronide beta-glucuronidase  extracellular, periplasmatic (5OH_SULFP_GLC_GLCAASEepp)
   5-Hydroxy-Sulfapyridine-O-Glucuronide + H2O -> 5-Hydroxy-Sulfapyridine + D-glucuronate + H+  (periplasm)

24. 6-beta-OH-gliclazide-glucuronide beta-glucuronidase  extracellular, periplasmatic (6BHGLZGLC_GLCAASEepp)
   6-beta-OH-gliclazide-glucuronide + H2O -> 6-beta-OH-gliclazide + D-glucuronate  (periplasm)

25. 6-hydroxy-fluvastatin-glucuronide beta-glucuronidase  extracellular, periplasmatic (6OHFVSGLU_GLCAASEepp)
   6-hydroxy-fluvastatin-glucuronide + H2O -> 6-hydroxy-fluvastatin + D-glucuronate  (periplasm)

26. 7-beta-OH-gliclazide beta-glucuronidase  extracellular, periplasmatic (7BHGLZ_GLCAASEepp)
   7-beta-OH-gliclazide-glucuronide + H2O -> 7-beta-OH-gliclazide + D-glucuronate  (periplasm)

27. 7-hydroxy-Efavirenz Glucuronide beta-glucuronidase  extracellular, periplasmatic (7OH_EFV_GLC_GLCAASEepp)
   7-hydroxy-Efavirenz Glucuronide + H2O -> 7-hydroxy-Efavirenz + D-glucuronate + H+  (periplasm)

28. 8 14-Dihydroxyefavirenz Glucuronide beta-glucuronidase  extracellular, periplasmatic (814DIOH_EFV_GLC_GLCAASEepp)
   8,14-Dihydroxyefavirenz Glucuronide + H2O -> 8,14-Dihydroxyefavirenz + D-glucuronate + H+  (periplasm)

29. 8-hydroxy-Efavirenz Glucuronide beta-glucuronidase  extracellular, periplasmatic (8OH_EFV_GLC_GLCAASEepp)
   8-hydroxy-Efavirenz Glucuronide + H2O -> 8-hydroxy-Efavirenz + D-glucuronate + H+  (periplasm)

30. Acetaminophen glucuronide beta-glucuronidase  extracellular, periplasmatic (ACMPGLU_GLCAASEepp)
   Acetaminophen glucuronide + H2O -> acetaminophen/ paracetamol + D-glucuronate  (periplasm)

31. Acetaminophen Glucuronide beta-glucuronidase  extracellular, periplasmatic (ACMP_GLC_GLCAASEepp)
   Acetaminophen Glucuronide + H2O -> acetaminophen/ paracetamol + D-glucuronate  (periplasm)

32. Acetyl 4-Aminobenzoylglycine Glucuronide beta-glucuronidase  extracellular, periplasmatic (AC_AMN_B_GLY_GLC_GLCAASEepp)
   Acetyl 4-Aminobenzoylglycine Glucuronide + H2O -> Acetyl 4-Aminobenzoylglycine + D-glucuronate  (periplasm)

33. Glycerone Phosphate Phosphohydrolase (Fostamatinib), periplasmatic (ALKP_R788epp)
   O2 [periplasm] + R788 (Fostamatinib) [periplasm] -> CO2 [periplasm] + H+ [cytoplasm] + phosphate [cytoplasm] + R406 [periplasm]

34. 4-Hydroxyalprazolam Glucuronide beta-glucuronidase  extracellular, periplasmatic (ALPZ_4OH_GLC_GLCAASEepp)
   4-Hydroxyalprazolam Glucuronide + H2O -> 4-Hydroxyalprazolam + D-glucuronate  (periplasm)

35. Alpha-Hydroxyalprazolam Glucuronide beta-glucuronidase  extracellular, periplasmatic (ALPZ_AOH_GLC_GLCAASEepp)
   Alpha-Hydroxyalprazolam Glucuronide + H2O -> Alpha-Hydroxyalprazolam + D-glucuronate  (periplasm)

36. Desmethylalfentanil Glucuronide (AM14 Glucuronide) beta-glucuronidase  extracellular, periplasmatic (AM14_GLC_GLCAASEepp)
   Desmethylalfentanil Glucuronide (AM14 Glucuronide) + H2O -> Desmethylalfentanil (AM14) + D-glucuronate + H+  (periplasm)

37. AM1c-glucuronide (cyclosporine) beta-glucuronidase  extracellular, periplasmatic (AM1CGLC_GLCAASEepp)
   AM1c-glucuronide (cyclosporine) + H2O -> AM1c (cyclosporine) + D-glucuronate  (periplasm)

38. N-(4-Hydroxyphenyl)Propanamide Glucuronide (AM5 Glucuronide) beta-glucuronidase  extracellular, periplasmatic (AM5_GLC_GLCAASEepp)
   N-(4-Hydroxyphenyl)Propanamide Glucuronide (AM5 Glucuronide) + H2O -> N-(4-Hydroxyphenyl)Propanamide (AM5) + D-glucuronate + H+  (periplasm)

39. Desmethylnoralfentanil Glucuronide (AM6 Glucuronide) beta-glucuronidase  extracellular, periplasmatic (AM6_GLC_GLCAASEepp)
   Desmethylnoralfentanil Glucuronide (AM6 Glucuronide) + H2O -> Desmethylnoralfentanil (AM6) + D-glucuronate + H+  (periplasm)

40. Carboxylamiodarone Glucuronide (M19) beta-glucuronidase  extracellular, periplasmatic (AMIO_C_GLC_GLCAASEepp)
   Carboxylamiodarone Glucuronide (M19) + H2O -> Carboxylamiodarone (M12) + D-glucuronate + H+  (periplasm)

41. Amiodarone Glucuronide (M16) beta-glucuronidase  extracellular, periplasmatic (AMIO_GLC_GLCAASEepp)
   Amiodarone Glucuronide (M16) + H2O -> Amiodarone + D-glucuronate + H+  (periplasm)

42. Amantadine M6 Glucuronide beta-glucuronidase  extracellular, periplasmatic (AMNTD_M6_GLC_GLCAASEepp)
   Amantadine M6 Glucuronide + H2O -> Oxidation Product Of M3 M6 + D-glucuronate  (periplasm)

43. 4-Aminobenzoylglycine Glucuronide beta-glucuronidase  extracellular, periplasmatic (AMN_B_GLY_GLC_GLCAASEepp)
   4-Aminobenzoylglycine Glucuronide + H2O -> 4-Aminobenzoylglycine + D-glucuronate  (periplasm)

44. atorvastatin-acyl-glucuronide / G2 beta-glucuronidase  extracellular, periplasmatic (ATVACYLGLUC_GLCAASEepp)
   atorvastatin-acyl-glucuronide / G2 -> atorvastatin-lactone + D-glucuronate  (periplasm)

45. atorvastatin-ether-glucuronide -G1 beta-glucuronidase  extracellular, periplasmatic (ATVETHGLUC_GLCAASEepp)
   atorvastatin-ether-glucuronide -G1 + 2 H2O -> atorvastatin-acid + 2 D-glucuronate  (periplasm)

46. atorvastatin-lactone-ether-glucuronide / G3 beta-glucuronidase  extracellular, periplasmatic (ATVLACGLUC_GLCAASEepp)
   atorvastatin-lactone-ether-glucuronide / G3 + H2O -> atorvastatin-lactone + D-glucuronate  (periplasm)

47. Bis-(P-Hydroxy-Phenyl)-Pyridyl-2-Methane Glucuronide beta-glucuronidase  extracellular, periplasmatic (BHPM_GLC_GLCAASEepp)
   Bis-(P-Hydroxy-Phenyl)-Pyridyl-2-Methane Glucuronide + H2O -> (Bis-(P-Hydroxyphenyl)-Pyridyl-2-Methane + D-glucuronate + H+  (periplasm)

48. BILR M10 beta-glucuronidase  extracellular, periplasmatic (BILR_M10_GLCAASEepp)
   BILR M10 + H2O -> BILR 355 + D-glucuronate + H+  (periplasm)

49. BILR M12 beta-glucuronidase  extracellular, periplasmatic (BILR_M12_GLCAASEepp)
   BILR M12 + H2O -> BILR M7 + D-glucuronate + H+  (periplasm)

50. BILR M15 beta-glucuronidase  extracellular, periplasmatic (BILR_M15_GLCAASEepp)
   BILR M15 + H2O -> BILR M14 + D-glucuronate + H+  (periplasm)

51. BILR M16 beta-glucuronidase  extracellular, periplasmatic (BILR_M16_GLCAASEepp)
   BILR M16 + H2O -> BILR 355 + D-glucuronate + H+  (periplasm)

52. Bosentan Glucuronide beta-glucuronidase  extracellular, periplasmatic (BSN_GLC_GLCAASEepp)
   Bosentan Glucuronide + H2O -> Bosentan + D-glucuronate + H+  (periplasm)

53. Benzoic acid glucuronide beta-glucuronidase  extracellular, periplasmatic (BZ_GLC_GLCAASEepp)
   Benzoic Acid Glucuronide + H2O -> benzoate + D-glucuronate + H+  (periplasm)

54. Chloramphenicol Microbiota nitroreduction (CAP_NR)
   Chloramphenicol + H+ + NADPH <-> H2O + NADP+ + Nitrosochloramphenicol  (cytoplasm)
   Genes: 1235789.3.2993.peg

55. S-carboxy ibuprofen beta-glucuronidase  extracellular, periplasmatic (CARIBUP_S_GLCAASEepp)
   S-carboxy ibuprofen glucuronide + H2O -> S-carboxy ibuprofen + D-glucuronate + H+  (periplasm)

56. Carbamazepine Glucuronide beta-glucuronidase  extracellular, periplasmatic (CBZ_GLC_GLCAASEepp)
   Carbamazepine Glucuronide + H2O -> Carbamazepine + D-glucuronate  (periplasm)

57. CD6168 Glucuronide beta-glucuronidase  extracellular, periplasmatic (CD6168_GLC_GLCAASEepp)
   CD6168 Glucuronide + H2O -> CD6168 + D-glucuronate + 2 H+  (periplasm)

58. Chloramphenicol 3-Glucuronide beta-glucuronidase  extracellular, periplasmatic (CHLPHNCL_GLC_GLCAASEepp)
   Chloramphenicol 3-Glucuronide + H2O -> Chloramphenicol + D-glucuronate  (periplasm)

59. Carboxycelecoxib Glucuronide beta-glucuronidase  extracellular, periplasmatic (CLCXB_C_GLC_GLCAASEepp)
   Carboxycelecoxib Glucuronide + H2O -> Carboxycelecoxib + D-glucuronate + H+  (periplasm)

60. Celecoxib Glucuronide beta-glucuronidase  extracellular, periplasmatic (CLCXB_GLC_GLCAASEepp)
   Celecoxib Glucuronide + H2O -> Celecoxib + D-glucuronate  (periplasm)

61. Clopidogrel Acyl-Beta-D-Glucuronide beta-glucuronidase  extracellular, periplasmatic (CLOBI_GLC_GLCAASEepp)
   Clopidogrel Acyl-Beta-D-Glucuronide + H2O -> Clopidogrel Carboxylic Acid + D-glucuronate  (periplasm)

62. cerivastatin-M1-glucuronide beta-glucuronidase  extracellular, periplasmatic (CVM1GLUC_GLCAASEepp)
   cerivastatin-M1-glucuronide + H2O -> cerivastatin-M1 + D-glucuronate  (periplasm)

63. cerivastatin-M23-glucuronide beta-glucuronidase  extracellular, periplasmatic (CVM23GLUC_GLCAASEepp)
   cerivastatin-M23-glucuronide + H2O -> cerivastatin-M23 + D-glucuronate  (periplasm)

64. Clonazepam Microbiota nitroreduction (CZP_NR)
   Clonazepam + 3 H+ + 3 NADPH <-> 7-Aminoclonazepam + 2 H2O + 3 NADP+  (cytoplasm)
   Genes: 1235789.3.2993.peg

65. Deaminated Amiodarone Glucuronide (M14) beta-glucuronidase  extracellular, periplasmatic (DAA_GLC_GLCAASEepp)
   Deaminated Amiodarone Glucuronide (M14) + H2O -> Deaminated Amiodarone (M5) + D-glucuronate  (periplasm)

66. Diclofenac Acyl Glucuronide beta-glucuronidase  extracellular, periplasmatic (DCF_GLC_GLCAASEepp)
   Diclofenac Acyl Glucuronide + H2O -> Diclofenac + D-glucuronate + H+  (periplasm)

67. Di-N-Desethylamiodarone Glucuronide Conjugate (DDEA_Glc) beta-glucuronidase  extracellular, periplasmatic (DDEA_GLC_GLCAASEepp)
   Di-N-Desethylamiodarone Glucuronide Conjugate (DDEA_Glc) + H2O -> Di-N-Desethylamiodarone (DDEA) + D-glucuronate  (periplasm)

68. Desmethylastemozole Glucuronide beta-glucuronidase  extracellular, periplasmatic (DES_ASTZL_GLC_GLCAASEepp)
   Desmethylastemozole Glucuronide + H2O -> Desmethylastemizole + D-glucuronate  (periplasm)

69. Cytidine Deaminase (Gemcitabine) (DFDCYTDD)
   Gemcitabine + H2O + H+ -> 2,2-Difluorodeoxyuridine + Ammonium  (cytoplasm)
   Genes: 1235789.3.5276.peg

70. Digoxin 16-Glucuronide beta-glucuronidase  extracellular, periplasmatic (DIGOXIN_GLC_GLCAASEepp)
   Digoxin 16-Glucuronide + H2O -> Digoxin + D-glucuronate + H+  (periplasm)

71. Deleobuvir Glucuronide beta-glucuronidase  extracellular, periplasmatic (DLB_GLC_GLCAASEepp)
   Deleobuvir Glucuronide + H2O -> Deleobuvir + D-glucuronate + 2 H+  (periplasm)

72. Donepezil Metabolite M11 beta-glucuronidase  extracellular, periplasmatic (DNPZ_M11_GLCAASEepp)
   Donepezil Metabolite M11 + H2O -> 6-O-Desmethyldonepezil + D-glucuronate  (periplasm)

73. Donepezil Metabolite M12 beta-glucuronidase  extracellular, periplasmatic (DNPZ_M12_GLCAASEepp)
   Donepezil Metabolite M12 + H2O -> 5-O-Desmethyl Donepezil + D-glucuronate  (periplasm)

74. Donepezil Metabolite M13 beta-glucuronidase  extracellular, periplasmatic (DNPZ_M13_GLCAASEepp)
   Donepezil Metabolite M13 + H2O -> Donepezil Metabolite M9 + D-glucuronate  (periplasm)

75. Donepezil Metabolite M14 beta-glucuronidase  extracellular, periplasmatic (DNPZ_M14_GLCAASEepp)
   Donepezil Metabolite M14 + H2O -> Donepezil Metabolite M9 + D-glucuronate  (periplasm)

76. Etravarine Dihydroxylated Glucuronide beta-glucuronidase  extracellular, periplasmatic (DOH_ETR_GLC_GLCAASEepp)
   Etravarine Dihydroxylated Glucuronide + H2O -> Etravarine Dihydroxylated (M4, M5, M6) + D-glucuronate + H+  (periplasm)

77. Dihydroxyvoriconazole Glucuronide beta-glucuronidase  extracellular, periplasmatic (DOH_VCZ_GLC_GLCAASEepp)
   Dihydroxyvoriconazole Glucuronide + H2O -> Dihydroxyvoriconazole + D-glucuronate + H+  (periplasm)

78. Dextrorphan O-Glucuronide beta-glucuronidase  extracellular, periplasmatic (DXO_GLC_GLCAASEepp)
   Dextrorphan O-Glucuronide + H2O -> Dextrorphan + D-glucuronate + H+  (periplasm)

79. Efavirenz Glucuronide beta-glucuronidase  extracellular, periplasmatic (EFV_GLC_GLCAASEepp)
   Efavirenz Glucuronide + H2O -> Efavirenz + D-glucuronate + H+  (periplasm)

80. Eltrombopag Glucuronide (M2) beta-glucuronidase  extracellular, periplasmatic (ELTR_GLC_GLCAASEepp)
   Eltrombopag Glucuronide (M2) + H2O -> Eltrombopag + D-glucuronate + H+  (periplasm)

81. Eltrombopag M4 (Glucuronide Conjugate) beta-glucuronidase  extracellular, periplasmatic (ELTR_M4_GLCAASEepp)
   Eltrombopag M4 (Glucuronide Conjugate) + H2O -> D-glucuronate + H+ + Sb_Y (Intermediate Of M4)  (periplasm)

82. Estradiol-17-glucuronide beta-glucuronidase  extracellular, periplasmatic (ESTRADIOLGLC_GLCAASEepp)
   17beta-estradiol 3-glucosiduronic acid + H2O -> Estradiol c + D-glucuronate + H+  (periplasm)

83. Estriol-16-glucuronide beta-glucuronidase  extracellular, periplasmatic (ESTRIOLGLC_GLCAASEepp)
   16-Glucuronide-estriol + H2O -> Estriol c + D-glucuronate + H+  (periplasm)

84. Estrone-3-glucuronide beta-glucuronidase  extracellular, periplasmatic (ESTRONEGLC_GLCAASEepp)
   estrone 3-glucosiduronic acid + H2O -> Estrone cytosol + D-glucuronate + H+  (periplasm)

85. Ezetimibe Glucuronide beta-glucuronidase  extracellular, periplasmatic (EZTMB_GLC_GLCAASEepp)
   Ezetimibe Glucuronide + H2O -> Ezetimibe + D-glucuronate  (periplasm)

86. fluvstatin-glucuronide beta-glucuronidase  extracellular, periplasmatic (FVSGLUC_GLCAASEepp)
   fluvstatin-glucuronide + H2O -> fluvastatin + D-glucuronate  (periplasm)

87. des-isopropyl-dihydro-fluvastatin-tetranor-glucuronide beta-glucuronidase  extracellular, periplasmatic (FVSTETGLU_GLCAASEepp)
   des-isopropyl-dihydro-fluvastatin-tetranor-glucuronide + H2O -> des-isopropyl-dihydro-fluvastatin-tetranor + D-glucuronate  (periplasm)

88. B-Galactosidase (Lactulose), Extracellular, periplasmatic (GALASE_LACTLepp)
   H2O + Lactulose -> D-Fructose + D-Galactose  (periplasm)

89. Glycocholate hydrolysis by bile salt hydrolase (EC 3.5.1.24), periplasmatic (GCHOLBHSepp)
   glycocholate + H2O -> Cholate + Glycine + H+  (periplasm)

90. Galantamine Glucuronide beta-glucuronidase  extracellular, periplasmatic (GLTMN_GLC_GLCAASEepp)
   Galantamine Glucuronide + H2O -> D-glucuronate + Galantamine  (periplasm)

91. Gemfibrozil 1-O-Beta-Glucuronide beta-glucuronidase  extracellular, periplasmatic (GMFL_GLC_GLCAASEepp)
   Gemfibrozil 1-O-Beta-Glucuronide + H2O -> D-glucuronate + Gemfibrozil + H+  (periplasm)

92. M3 Glucuronide beta-glucuronidase  extracellular, periplasmatic (GMFL_MIII_GLC_GLCAASEepp)
   M3 Glucuronide + H2O -> D-glucuronate + Gemfibrozil M3 (Benzoic Acid Metabolite) + H+  (periplasm)

93. M2 Glucuronide beta-glucuronidase  extracellular, periplasmatic (GMFL_MII_GLC_GLCAASEepp)
   M2 Glucuronide + H2O -> D-glucuronate + Gemfibrozil M2 (Benzyl Alcohol Metabolite) + H+  (periplasm)

94. M1 Glucuronide beta-glucuronidase  extracellular, periplasmatic (GMFL_MI_GLC_GLCAASEepp)
   M1 Glucuronide + H2O -> D-glucuronate + Gemfibrozil M1 (4-Ring Hydroxylated Metabolite) + H+  (periplasm)

95. glucuronide-thiomethyl-acetaminophen conjugate beta-glucuronidase  extracellular, periplasmatic (GTACMP_GLCAASEepp)
   glucuronide-thiomethyl-acetaminophen conjugate + H2O -> D-glucuronate + thiomethyl-conjugate-acetaminophen  (periplasm)

96. H+/K+ Gastric/Non-Gastric P-ATPase And ABC ATPase, periplasmatic (HKtpp), EC 3.6.3.10, 3.6.3.12
   ATP [cytoplasm] + H2O [cytoplasm] + potassium [periplasm] -> ADP [cytoplasm] + H+ [periplasm] + potassium [cytoplasm] + phosphate [cytoplasm]

97. Hesperetin 3 7-Diglucuronide beta-glucuronidase  extracellular, periplasmatic (HST_37_DIGLC_GLCAASEe2pp)
   H2O + Hesperetin 3,7-Diglucuronide -> D-glucuronate + Hesperetin 3-O-Glucuronide (Aglycone Of Hesperidin)  (periplasm)

98. Hesperetin 3-O-Glucuronide (Aglycone Of Hesperidin) beta-glucuronidase  extracellular, periplasmatic (HST_3_GLC_GLCAASEepp)
   H2O + Hesperetin 3-O-Glucuronide (Aglycone Of Hesperidin) -> D-glucuronate + Hesperetin  (periplasm)

99. Hesperetin 3 7-Diglucuronide beta-glucuronidase  extracellular, periplasmatic (HST_37_DIGLC_GLCAASEepp)
   H2O + Hesperetin 3,7-Diglucuronide -> D-glucuronate + Hesperetin 7-O-Glucuronide (Aglycone Of Hesperidin)  (periplasm)

100. Hesperetin 7-O-Glucuronide (Aglycone Of Hesperidin) beta-glucuronidase  extracellular, periplasmatic (HST_7_GLC_GLCAASEepp)
   H2O + Hesperetin 7-O-Glucuronide (Aglycone Of Hesperidin) -> D-glucuronate + Hesperetin  (periplasm)

101. Hesperetin 3-O-Glucuronide 7-Sulfate beta-glucuronidase  extracellular, periplasmatic (HST_3GLC_7S_GLCAASEepp)
   H2O + Hesperetin 3-O-Glucuronide 7-Sulfate -> D-glucuronate + H+ + Hesperetin 7-O-Sulfate  (periplasm)

102. Hesperetin 7-O-Glucuronide 3-Sulfate beta-glucuronidase  extracellular, periplasmatic (HST_7GLC_3S_GLCAASEepp)
   H2O + Hesperetin 7-O-Glucuronide 3-Sulfate -> D-glucuronate + H+ + Hesperetin 3-O-Sulfate  (periplasm)

103. ibuprofen acyl glucuronide beta-glucuronidase  extracellular, periplasmatic (IBUPGLUC_GLCAASEepp)
   H2O + ibuprofen acyl glucuronide -> D-glucuronate + H+ + ibuprofen-S  (periplasm)

104. Indomethacin Glucuronide beta-glucuronidase  extracellular, periplasmatic (IMN_GLC_GLCAASEepp)
   H2O + Indomethacin Glucuronide -> D-glucuronate + H+ + Indomethacin  (periplasm)

105. Indanyl Glucuronide M1 beta-glucuronidase  extracellular, periplasmatic (INV_M1_GLCAASEepp)
   H2O + Indanyl Glucuronide M1 -> D-glucuronate + H+ + Indinavir  (periplasm)

106. Isosorbide 5-Mononitrate 2-Beta-D-Glucuronide beta-glucuronidase  extracellular, periplasmatic (ISOSORBIDE_5MN_GLC_GLCAASEepp)
   H2O + Isosorbide 5-Mononitrate 2-Beta-D-Glucuronide -> D-glucuronate + Isosorbide 5-Mononitrate  (periplasm)

107. Ketoprofen Glucuronide beta-glucuronidase  extracellular, periplasmatic (KPROFEN_GLC_GLCAASEepp)
   H2O + Ketoprofen Glucuronide -> D-glucuronate + H+ + Ketoprofen (2-(3-Benzoylphenyl)Propionic Acid)  (periplasm)

108. Losartan-N1-glucuronide beta-glucuronidase  extracellular, periplasmatic (LSTN1GLUC_GLCAASEepp)
   H2O + Losartan-N1-glucuronide -> D-glucuronate + H+ + Losartan  (periplasm)

109. Losartan-M4 (glucuronide derivative) beta-glucuronidase  extracellular, periplasmatic (LSTNM4_GLCAASEepp)
   H2O + Losartan-M4 (glucuronide derivative) -> D-glucuronate + H+ + Losartan-E3174/ losartan-M6  (periplasm)

110. Losartan-N2-glucuronide / Losartan-M7 beta-glucuronidase  extracellular, periplasmatic (LSTNM7_GLCAASEepp)
   H2O + Losartan-N2-glucuronide / Losartan-M7 -> D-glucuronate + H+ + Losartan  (periplasm)

111. Midazolam-glucuronide beta-glucuronidase  extracellular, periplasmatic (MDZGLC_GLCAASEepp)
   H2O + Midazolam-Glucuronide -> D-glucuronate + Midazolam  (periplasm)

112. Midazolam Glucuronide beta-glucuronidase  extracellular, periplasmatic (MDZ_GLC_GLCAASEepp)
   H2O + Midazolam Glucuronide -> D-glucuronate + Midazolam  (periplasm)

113. Misonidazole Glucuronide beta-glucuronidase  extracellular, periplasmatic (MISO_GLC_GLCAASEepp)
   H2O + Misonidazole Glucuronide -> D-glucuronate + Misonidazole  (periplasm)

114. Morphine 3-Glucuronide beta-glucuronidase  extracellular, periplasmatic (MRPHN_3GLC_GLCAASEepp)
   H2O + Morphine 3-Glucuronide -> D-glucuronate + H+ + Morphine  (periplasm)

115. Morphine 6-Glucuronide beta-glucuronidase  extracellular, periplasmatic (MRPHN_6GLC_GLCAASEepp)
   H2O + Morphine 6-Glucuronide -> D-glucuronate + H+ + Morphine  (periplasm)

116. Metronidazole Beta-D-Glucuronide beta-glucuronidase  extracellular, periplasmatic (MTZ_GLC_GLCAASEepp)
   H2O + Metronidazole Beta-D-Glucuronide -> D-glucuronate + Metronidazole  (periplasm)

117. Nisoldipine (M5) Glucuronide beta-glucuronidase  extracellular, periplasmatic (NSLDP_M5_GLC_GLCAASEepp)
   H2O + Nisoldipine (M5) Glucuronide -> D-glucuronate + H+ + Nisoldipine (M5)  (periplasm)

118. Norverapamil Glucuronide beta-glucuronidase  extracellular, periplasmatic (NVERP_GLC_GLCAASEepp)
   H2O + H+ + Norverapamil Glucuronide -> D-glucuronate + Norverapamil  (periplasm)

119. Nitrazepam Microbiota nitroreduction (NZP_NR)
   3 H+ + 3 NADPH + Nitrazepam, Benzalin, Neozepam <-> 7-Amino Nitrozepam + 2 H2O + 3 NADP+  (cytoplasm)
   Genes: 1235789.3.2993.peg

120. N-Hydroxylated Phenacetin Glucuronide beta-glucuronidase  extracellular, periplasmatic (N_OH_PHTN_GLC_GLCAASEepp)
   N-Hydroxylated Phenacetin Glucuronide + H2O -> N-Hydroxylated Phenacetin + D-glucuronate  (periplasm)

121. O-Desmethylepigalantamine Glucuronide beta-glucuronidase  extracellular, periplasmatic (ODSM_EGLTMN_GLC_GLCAASEepp)
   H2O + O-Desmethylepigalantamine Glucuronide -> D-glucuronate + O-Desmethylepigalantamine  (periplasm)

122. O-Desmethylgalantamine Glucuronide beta-glucuronidase  extracellular, periplasmatic (ODSM_GLTMN_GLC_GLCAASEepp)
   H2O + O-Desmethylgalantamine Glucuronide -> D-glucuronate + O-Desmethylgalantamine  (periplasm)

123. Etravarine Monohydroxylated Glucuronide (M7) beta-glucuronidase  extracellular, periplasmatic (OH_ETR_GLC_GLCAASEepp)
   H2O + Etravarine Monohydroxylated Glucuronide (M7) -> D-glucuronate + H+ + Etravarine Monohydroxylated (M1, M2, M3)  (periplasm)

124. Phenobarbital O-Glucuronide beta-glucuronidase  extracellular, periplasmatic (OH_PBL_GLC_GLCAASEepp)
   H2O + Phenobarbital O-Glucuronide -> D-glucuronate + P-Hydroxyphenobarbital  (periplasm)

125. 3-(3-hydroxyphenyl)propionate glucuronide beta-glucuronidase  extracellular, periplasmatic (PHPPA_GLC_GLCAASEepp)
   H2O + 3-(3-Hydroxyphenyl)Propionate Glucuronide -> D-glucuronate + p-hydroxyphenylpropionic acid  (periplasm)

126. Phenacetin Glucuronide beta-glucuronidase  extracellular, periplasmatic (PHTN_GLC_GLCAASEepp)
   H2O + Phenacetin Glucuronide -> N-Hydroxylated Phenacetin + D-glucuronate  (periplasm)

127. Probenecid Acyl Beta-D-Glucuronide beta-glucuronidase  extracellular, periplasmatic (PROB_GLC_GLCAASEepp)
   H2O + Probenecid Acyl Beta-D-Glucuronide -> D-glucuronate + H+ + Probenecid  (periplasm)

128. Prontosil Glucuronide beta-glucuronidase  extracellular, periplasmatic (PRONT_GLC_GLCAASEepp)
   H2O + Prontosil Glucuronide -> D-glucuronate + Prontosil  (periplasm)

129. Propranolol Glucuronide beta-glucuronidase  extracellular, periplasmatic (PROPL_GLC_GLCAASEepp)
   H2O + Propranolol Glucuronide -> D-glucuronate + Propranolol  (periplasm)

130. Paroxetine Mii Glucuronide beta-glucuronidase  extracellular, periplasmatic (PRX_MII_GLC_GLCAASEepp)
   H2O + Paroxetine Mii Glucuronide -> D-glucuronate + H+ + Paroxetine Mii  (periplasm)

131. Paroxetine Mi Glucuronide beta-glucuronidase  extracellular, periplasmatic (PRX_MI_GLC_GLCAASEepp)
   H2O + Paroxetine Mi Glucuronide -> D-glucuronate + H+ + Paroxetine Mi  (periplasm)

132. pitavastatin-glucuronide beta-glucuronidase  extracellular, periplasmatic (PTVSTGLUC_GLCAASEepp)
   2 H2O + pitavastatin-glucuronide -> 2 D-glucuronate + 2 H+ + pitavastatin  (periplasm)

133. pravastatin glucuronide beta-glucuronidase  extracellular, periplasmatic (PVSGLUC_GLCAASEepp)
   H2O + pravastatin glucuronide -> D-glucuronate + pravastatin  (periplasm)

134. Pyrimidine-Nucleoside Phosphorylase (Brivudine) (PYNP_BRV)
   2 Brivudine + O2 + 2 phosphate -> 2 (E)-5-(2-Bromovinyl)Uracil + 2 alpha-D-Ribose 1-phosphate  (cytoplasm)
   Genes: 1235789.3.5259_17.peg

135. Pyrimidine-Nucleoside Phosphorylase (Sorivudine) (PYNP_SRV)
   phosphate + Sorivudine -> (E)-5-(2-Bromovinyl)Uracil + alpha-D-Ribose 1-phosphate  (cytoplasm)
   Genes: 1235789.3.5259_17.peg

136. Lactam N-Glucuronide Of R406 beta-glucuronidase  extracellular, periplasmatic (R406_GLC_GLCAASEepp)
   H2O + Lactam N-Glucuronide Of R406 -> D-glucuronate + H+ + R406  (periplasm)

137. Glucuronide R529 beta-glucuronidase  extracellular, periplasmatic (R529_GLC_GLCAASEepp)
   H2O + Glucuronide R529 -> D-glucuronate + H+ + R529  (periplasm)

138. Regorafenib-glucuronide beta-glucuronidase  extracellular, periplasmatic (REGFNB_GLC_GLCAASEepp)
   H2O + regorafenib-N-β-glucuronide -> D-glucuronate + H+ + Regorafenib  (periplasm)

139. Repaglinide Acyl-Beta-D-Glucuronide beta-glucuronidase  extracellular, periplasmatic (REP_GLC_GLCAASEepp)
   H2O + Repaglinide Acyl-Beta-D-Glucuronide -> D-glucuronate + H+ + Repaglinide  (periplasm)

140. SKF 104557 Carbamyl Glucuronide beta-glucuronidase  extracellular, periplasmatic (RPN_104557_CB_GLC_GLCAASEepp)
   H2O + SKF 104557 Carbamyl Glucuronide -> CO2 + D-glucuronate + H+ + SKF 104557 (N-Despropyl Ropinirole)  (periplasm)

141. SKF 96990 Glucuronide beta-glucuronidase  extracellular, periplasmatic (RPN_96990_GLC_GLCAASEepp)
   H2O + SKF 96990 Glucuronide -> D-glucuronate + SKF 96990  (periplasm)

142. SKF 89124 Glucuronide beta-glucuronidase  extracellular, periplasmatic (RPN_OH_GLC_GLCAASEepp)
   H2O + SKF 89124 Glucuronide -> D-glucuronate + Hydroxy Ropinirole  (periplasm)

143. rosuvastatin-glucuronide beta-glucuronidase  extracellular, periplasmatic (RSVGLUC_GLCAASEepp)
   2 H2O + rosuvastatin-glucuronide -> 2 D-glucuronate + 2 H+ + rosuvastatin  (periplasm)

144. SCH 488128 beta-glucuronidase  extracellular, periplasmatic (SCH_488128_GLCAASEepp)
   H2O + SCH 488128 -> Ezetimibe + D-glucuronate  (periplasm)

145. SCH 57871 Glucuronide beta-glucuronidase  extracellular, periplasmatic (SCH_57871_GLC_GLCAASEepp)
   H2O + SCH 57871 Glucuronide -> D-glucuronate + SCH 57871  (periplasm)

146. Nw 1689 Acyl Glucuronide beta-glucuronidase  extracellular, periplasmatic (SFND_1689_GLC_GLCAASEepp)
   H2O + Nw 1689 Acyl Glucuronide -> D-glucuronate + H+ + Nw 1689 (N-Dealkylated Safinamide)  (periplasm)

147. Sulfathiazole Glucuronide beta-glucuronidase  extracellular, periplasmatic (SFTZ_GLC_GLCAASEepp)
   H2O + Sulfathiazole Glucuronide -> D-glucuronate + Sulfathiazole  (periplasm)

148. simvastatin-acyl-glucuronide beta-glucuronidase  extracellular, periplasmatic (SIMVGLUC_GLCAASEepp)
   H2O + simvastatin-acyl-glucuronide -> D-glucuronate + H+ + simvastatin dihydroxy acid form  (periplasm)

149. 2-Sulfamoylacetylphenol Glucuronide beta-glucuronidase  extracellular, periplasmatic (SMAP_GLC_GLCAASEepp)
   H2O + 2-Sulfamoylacetylphenol Glucuronide -> D-glucuronate + H+ + 2-Sulfamoylacetylphenol  (periplasm)

150. SN38 glucuronide beta-glucuronidase  extracellular, periplasmatic (SN38G_GLCAASEepp)
   H2O + SN38 glucuronide -> D-glucuronate + H+ + SN-38  (periplasm)

151. Sulfinpyrazone Glucuronide beta-glucuronidase  extracellular, periplasmatic (SPZ_GLC_GLCAASEepp)
   H2O + Sulfinpyrazone Glucuronide -> D-glucuronate + Sulfinpyrazone  (periplasm)

152. Sulfinpyrazone Sulfone Glucuronide beta-glucuronidase  extracellular, periplasmatic (SPZ_SFN_GLC_GLCAASEepp)
   H2O + Sulfinpyrazone Sulfone Glucuronide -> D-glucuronate + Sulfinpyrazone Sulfone  (periplasm)

153. Sitagliptin M3 (Ether Glucuronide Conjugate Of A Hydroxylated Derivative) beta-glucuronidase  extracellular, periplasmatic (STG_M3_GLCAASEepp)
   H2O + Sitagliptin M3 (Ether Glucuronide Conjugate Of A Hydroxylated Derivative) -> D-glucuronate + Sitagliptin  (periplasm)

154. Sitagliptin M4 (N-Carbomyl Glucuronide Conjugate) beta-glucuronidase  extracellular, periplasmatic (STG_M4_GLCAASEepp)
   H2O + H+ + Sitagliptin M4 (N-Carbomyl Glucuronide Conjugate) -> CO2 + D-glucuronate + Sitagliptin  (periplasm)

155. S-4-Hydroxywarfarin Glucuronate beta-glucuronidase  extracellular, periplasmatic (S_4OH_WARF_GLC_GLCAASEepp)
   S-4-Hydroxywarfarin Glucuronate + H2O -> S-4-Hydroxywarfarin + D-glucuronate + 2 H+  (periplasm)

156. S-6-Hydroxywarfarin Glucuronate beta-glucuronidase  extracellular, periplasmatic (S_6OH_WARF_GLC_GLCAASEepp)
   S-6-Hydroxywarfarin Glucuronate + H2O -> S-6-Hydroxywarfarin + D-glucuronate + 2 H+  (periplasm)

157. N-(2-Methyl-3-Chlorophenyl)-Anthranilic Acid beta-glucuronidase  extracellular, periplasmatic (TAT_GLCAASEepp)
   H2O + N-(2-Methyl-3-Chlorophenyl)-Anthranilic Acid -> D-glucuronate + H+ + Tolfenamic Acid  (periplasm)

158. Troglitazone Glucuronide beta-glucuronidase  extracellular, periplasmatic (TGZ_GLC_GLCAASEepp)
   H2O + Troglitazone Glucuronide -> D-glucuronate + Troglitazone  (periplasm)

159. N-(2-Hydroxymethyl-3-Chlorophenyl)-Anthranilic Acid beta-glucuronidase  extracellular, periplasmatic (TLF_A_M1_GLCAASEepp)
   H2O + N-(2-Hydroxymethyl-3-Chlorophenyl)-Anthranilic Acid -> D-glucuronate + H+ + Tolfenamic Acid 2  (periplasm)

160. N-(2-Hydroxymethyl-3-Chloro-4-Hydroxyphenyl)-Anthranilic Acid beta-glucuronidase  extracellular, periplasmatic (TLF_A_M2_GLCAASEepp)
   H2O + N-(2-Hydroxymethyl-3-Chloro-4-Hydroxyphenyl)-Anthranilic Acid -> D-glucuronate + H+ + Tolfenamic Acid 2A  (periplasm)

161. N-(2-Formyl-3-Chlorophenyl) Anthranilic Acid beta-glucuronidase  extracellular, periplasmatic (TLF_A_M3_GLCAASEepp)
   H2O + N-(2-Formyl-3-Chlorophenyl) Anthranilic Acid -> D-glucuronate + H+ + Tolfenamic Acid 3  (periplasm)

162. Tolfenamic Acid M4A beta-glucuronidase  extracellular, periplasmatic (TLF_A_M4A_GLCAASEepp)
   H2O + Tolfenamic Acid M4A -> D-glucuronate + H+ + Tolfenamic Acid 1A  (periplasm)

163. N-(2-Methyl-3- Chloro-4-Hydroxyphenyl)-Anthranilic Acid beta-glucuronidase  extracellular, periplasmatic (TLF_A_M4_GLCAASEepp)
   H2O + N-(2-Methyl-3- Chloro-4-Hydroxyphenyl)-Anthranilic Acid -> D-glucuronate + H+ + Tolfenamic Acid 1A  (periplasm)

164. Tolfenamic Acid M5A beta-glucuronidase  extracellular, periplasmatic (TLF_A_M5A_GLCAASEepp)
   H2O + Tolfenamic Acid M5A -> D-glucuronate + Tolfenamic Acid 1B  (periplasm)

165. Tolfenamic Acid M5B beta-glucuronidase  extracellular, periplasmatic (TLF_A_M5B_GLCAASEepp)
   H2O + Tolfenamic Acid M5B -> D-glucuronate + N-(2-Methyl-3-Chloro-5-Hydroxyphenyl)-Anthranilic Acid  (periplasm)

166. N-(2-Methyl-3-Chloro-5-Hydroxyphenyl)-Anthranilic Acid beta-glucuronidase  extracellular, periplasmatic (TLF_A_M5_GLCAASEepp)
   H2O + N-(2-Methyl-3-Chloro-5-Hydroxyphenyl)-Anthranilic Acid -> D-glucuronate + H+ + Tolfenamic Acid 1B  (periplasm)

167. N-(2-Carboxy-3-Chlorophenyl)-Anthranilic Acid beta-glucuronidase  extracellular, periplasmatic (TLF_A_M6_GLCAASEepp)
   H2O + N-(2-Carboxy-3-Chlorophenyl)-Anthranilic Acid -> D-glucuronate + H+ + Tolfenamic Acid 4  (periplasm)

168. N-(2-Methyl-3-Chloro-4-Metoxyphenyl)-Anthranilic Acid beta-glucuronidase  extracellular, periplasmatic (TLF_A_M9_GLCAASEepp)
   H2O + N-(2-Methyl-3-Chloro-4-Metoxyphenyl)-Anthranilic Acid -> D-glucuronate + H+ + Tolfenamic Acid 1X  (periplasm)

169. Telmisartan Glucuronide beta-glucuronidase  extracellular, periplasmatic (TLMS_GLC_GLCAASEepp)
   H2O + Telmisartan Glucuronide -> D-glucuronate + H+ + Telmisartan  (periplasm)

170. Tolcapone N-Acetyl Amino Glucuronide beta-glucuronidase  extracellular, periplasmatic (TOLCP_AC_GLC_GLCAASEepp)
   H2O + Tolcapone N-Acetyl Amino Glucuronide -> D-glucuronate + Tolcapone N-Acetyl Amino Metabolite  (periplasm)

171. Tolcapone Amine Glucuronide beta-glucuronidase  extracellular, periplasmatic (TOLCP_AM_GLC_GLCAASEepp)
   H2O + Tolcapone Amine Glucuronide -> D-glucuronate + Tolcapone Amine Derivative  (periplasm)

172. Tolcapone 3-Beta-D-Glucuronide beta-glucuronidase  extracellular, periplasmatic (TOLCP_GLC_GLCAASEepp)
   H2O + Tolcapone 3-Beta-D-Glucuronide -> D-glucuronate + Tolcapone  (periplasm)

173. Tempol 1-O-Glucuronide And 4-O-Glucoside beta-glucuronidase  extracellular, periplasmatic (TPNO_1GLC_4G_GLCAASEepp)
   H2O + Tempol 1-O-Glucuronide And 4-O-Glucoside -> D-glucuronate + H+ + Tempol 4-O-Glucoside  (periplasm)

174. Tempol 4-O-Glucuronide beta-glucuronidase  extracellular, periplasmatic (TPNO_4GLC_GLCAASEepp)
   H2O + Tempol 4-O-Glucuronide -> D-glucuronate + H+ + Tempol Hydroxylamine  (periplasm)

175. thiomethyl-sulphoxide-acetaminophen-glucuronide beta-glucuronidase  extracellular, periplasmatic (TSACMGLUC_GLCAASEepp)
   H2O + thiomethyl-sulphoxide-acetaminophen-glucuronide -> D-glucuronate + thiomethyl-sulphoxide-conjugate-acetaminophen  (periplasm)

176. Eltrombopag M3 (Glucuronide Conjugate) beta-glucuronidase  extracellular, periplasmatic (ELTR_M3_GLCAASEepp)
   2 S-Adenosyl-L-homocysteine [cytoplasm] + Eltrombopag M3 (Glucuronide Conjugate) [periplasm] + 4 H+ [cytoplasm] + 2 NADH [cytoplasm] -> 2 S-Adenosyl-L-methionine [cytoplasm] + D-glucuronate [periplasm] + 2 NAD+ [cytoplasm] + Sb-611855 (Intermediate Of M3) [periplasm]

177. glucuronide-conjugate of 3-methoxy-acetaminophen beta-glucuronidase  extracellular, periplasmatic (GLC3MEACP_GLCAASEepp)
   S-Adenosyl-L-methionine [cytoplasm] + glucuronide-conjugate of 3-methoxy-acetaminophen [periplasm] + H2O [periplasm] -> 3-methoxy-acetaminophen [periplasm] + S-Adenosyl-L-homocysteine [cytoplasm] + D-glucuronate [periplasm] + H+ [periplasm]